Aminobenzoate degradation in Clostridium saccharogumia DSM 17460
Subsystem of AGORA 1.03 Clostridium saccharogumia DSM 17460, a genome-scale metabolic model of Clostridium saccharogumia DSM 17460. It holds 3 reactions and 4 genes.

reaction | equation | compartment | EC | gene rule | PMID
4 hydroxybenzoate carboxy lyase phenol forming | 4-hydroxybenzoate + H+ <=> CO2 + Phenol | cytosol | - | g.240337.CDS.659 | -
4-Nitrophenyl phosphate phosphohydrolase | 4-nitrophenyl phosphate(2-) + H2O => H+ + phosphate + 4-Hydroxynitrobenzene, p-Nitrophenol | cytosol | - | g.240337.CDS.419 or g.240337.CDS.21 | -
Acylamide aminohydrolase | Benzamide + H2O => benzoate + Ammonium | cytosol | - | g.240337.CDS.836 | -